A KEGG organism pathway
Organism: Bradyrhizobium brasilense 5G1B (Prokaryotes > Bacteria > Alphaproteobacteria > Bradyrhizobium)
The steps and any description are KEGG's general ones. This genome's genes are matched to them by orthology.

Genes:
- QA635_02245: RNA pyrophosphohydrolase [K08311; EC 3.6.1.-]
- QA635_02250: RNA pyrophosphohydrolase [K08311; EC 3.6.1.-]
- QA635_23550: ribonuclease E/G [K08300; EC 3.1.26.12]
- eno (QA635_21425): phosphopyruvate hydratase [K01689; EC 4.2.1.11]
- pnp (QA635_00270): polyribonucleotide nucleotidyltransferase [K00962; EC 2.7.7.8]
- QA635_38185: DEAD/DEAH box helicase [K11927; EC 5.6.2.7]
- rnr (QA635_19945): ribonuclease R [K12573; EC 3.1.13.1]
- QA635_05420: DEAD/DEAH box helicase [K05592; EC 5.6.2.7]
- recQ (QA635_03030): DNA helicase RecQ [K03654; EC 5.6.2.4]
- rho (QA635_01080): transcription termination factor Rho [K03628]
- QA635_21015: ribonuclease J [K12574; EC 3.1.-.-]
- dnaK (QA635_00860): molecular chaperone DnaK [K04043]
- dnaK (QA635_07825): molecular chaperone DnaK [K04043]
- groEL (QA635_08065): chaperonin GroEL [K04077; EC 5.6.1.7]
- groL (QA635_17300): chaperonin GroEL [K04077; EC 5.6.1.7]
- groL (QA635_31655): chaperonin GroEL [K04077; EC 5.6.1.7]
- groL (QA635_34090): chaperonin GroEL [K04077; EC 5.6.1.7]
- groL (QA635_36160): chaperonin GroEL [K04077; EC 5.6.1.7]
- hfq (QA635_21855): RNA chaperone Hfq [K03666]
- QA635_24305: RNA degradosome polyphosphate kinase [K00937; EC 2.7.4.1]
- ppk2 (QA635_26140): polyphosphate kinase 2 [K22468; EC 2.7.4.34]
- ppk2 (QA635_29375): polyphosphate kinase 2 [K22468; EC 2.7.4.34]
- QA635_10435: CCA tRNA nucleotidyltransferase [K00970; EC 2.7.7.19]

Name of this pathway: RNA degradation - Bradyrhizobium brasilense 5G1B
KEGG pathway baut03018
Class: Genetic Information Processing > Folding, sorting and degradation
